One subsystem of R_intestinalis_L182 (cumbof/muODE), a genome-scale metabolic model of an organism or community that the file does not name: 15 reactions and 3 genes.

1. ATP:2'-deoxy-5-hydroxymethylcytidine-5'-diphosphate phosphotransferase, EC 2.7.4.6
   ATP + 2'-Deoxy-5-hydroxymethylcytidine-5'-diphosphate ⇌ ADP + 2'-Deoxy-5-hydroxymethylcytidine-5'-triphosphate  (cytosol)
   Genes: LR027880_1_3524

2. ATP:UDP phosphotransferase, EC 2.7.4.6
   ATP + UDP ⇌ ADP + UTP  (cytosol)
   Genes: LR027880_1_3524

3. ATP:GDP phosphotransferase, EC 2.7.4.6
   ATP + GDP ⇌ ADP + GTP  (cytosol)
   Genes: LR027880_1_3524

4. ATP:nucleoside-diphosphate phosphotransferase, EC 2.7.4.6
   ATP + NDP ⇌ ADP + NTP  (cytosol)
   Genes: LR027880_1_3524

5. ATP:CDP phosphotransferase, EC 2.7.4.6
   ATP + CDP ⇌ ADP + CTP  (cytosol)
   Genes: LR027880_1_3524

6. ATP:IDP phosphotransferase, EC 2.7.4.6
   ATP + IDP ⇌ ADP + ITP  (cytosol)
   Genes: LR027880_1_3524

7. ATP:dAMP phosphotransferase, EC 2.7.4.3
   H+ + ATP + dAMP ⇌ ADP + dADP  (cytosol)
   Genes: LR027880_1_3524

8. ATP:dADP phosphotransferase, EC 2.7.4.6
   ATP + dADP ⇌ ADP + dATP  (cytosol)
   Genes: LR027880_1_3524

9. ATP:(d)GMP phosphotransferase, EC 2.7.4.8
   H+ + ATP + dGMP ⇌ ADP + dGDP  (cytosol)
   Genes: LR027880_1_1838

10. ATP:dGDP phosphotransferase, EC 2.7.4.6
   ATP + dGDP ⇌ ADP + dGTP  (cytosol)
   Genes: LR027880_1_3524

11. ATP:dTDP phosphotransferase, EC 2.7.4.6
   ATP + dTDP ⇌ ADP + TTP  (cytosol)
   Genes: LR027880_1_3524

12. ATP:dCDP phosphotransferase, EC 2.7.4.6
   ATP + dCDP ⇌ ADP + dCTP  (cytosol)
   Genes: LR027880_1_3524

13. ATP:dUDP phosphotransferase, EC 2.7.4.6
   ATP + dUDP ⇌ ADP + dUTP  (cytosol)
   Genes: LR027880_1_3524

14. ATP:dIDP phosphotransferase, EC 2.7.4.6
   ATP + dIDP ⇌ ADP + dITP  (cytosol)
   Genes: LR027880_1_3524

15. ATP:deoxynucleoside-phosphate phosphotransferase, EC 2.7.4.25, 2.7.4.14, 2.7.4.13
   ATP + Deoxynucleoside phosphate ⇌ ADP + Deoxynucleoside diphosphate  (cytosol)
   Genes: LR027880_1_2065

Genes: LR027880_1_3524, LR027880_1_1838, LR027880_1_2065

Subsystem: purine deoxyribonucleosides salvage